One subsystem of SRR9275498.asm1 (Gibbons-Lab/2021_microbiome_course_data), a genome-scale metabolic model of an organism or community that the file does not name: 15 reactions and 9 genes.
The model file names no subsystems; reactions are grouped by the subsystem or pathway that their identifiers have in BiGG, VMH, KEGG or MetaCyc, so a group may be only a fragment of its pathway.

1. ACTD_1
   Diacetyl + NADH + H+ -> R Acetoin + NAD+  (cytosol)
   Genes: k141_50_194

2. R R  butanediol dehydrogenase, EC 1.1.1.4
   R R 2 3 Butanediol + NAD+ <-> R Acetoin + H+ + NADH  (cytosol)
   Genes: k141_66_42

3. Alcohol dehydrogenase (butanol) NADP depnedent, EC 1.1.1.-, 1.1.1.1, 1.1.1.188, 1.1.1.2, 1.1.1.21
   Butanol + NADP+ -> Butanal + H+ + NADPH  (cytosol)
   Genes: k141_66_46

4. Butanol synthase, EC 1.1.1.-
   Butanal + H+ + NADH <-> 1-Butanol + NAD+  (cytosol)
   Genes: k141_66_46

5. Butanol synthase (NADPH), EC 1.1.1.-, 1.1.1.1, 1.1.1.188, 1.1.1.2, 1.1.1.21
   Butanal + H+ + NADPH -> 1-Butanol + NADP+  (cytosol)
   Genes: k141_66_46 or k141_73_283

6. 3-HYDROXYBUTYRATE-DEHYDROGENASE-RXN, EC 1.1.1.30
   (R)-3-Hydroxybutanoate + NAD+ <-> Acetoacetate + H+ + NADH  (cytosol)
   Genes: k141_74_31

7. BNOCA
   Butanoyl-CoA + H+ + NADPH -> Butanal + CoA + NADP+  (cytosol)
   Genes: k141_66_46

8. Butyryl-coA reductase (NADH), EC 1.2.1.10, 1.2.1.57, 1.2.1.87
   Butanoyl-CoA + H+ + NADH -> Butanal + CoA + NAD+  (cytosol)
   Genes: k141_66_46

9. Butyrate kinase, EC 2.7.2.7
   ATP + Butyrate (n-C4:0) <-> ADP + Butanoyl phosphate  (cytosol)

10. Phosphate butyryltransferase, EC 2.3.1.19
   Butanoyl-CoA + Phosphate <-> Butanoyl phosphate + CoA  (cytosol)
   Genes: k141_40_13

11. 3-Hydroxybutanoyl-CoA:NADP+ oxidoreductase, EC 1.1.1.157, 1.1.1.35
   Acetoacetyl-CoA + H+ + NADPH <-> (S)-3-Hydroxybutanoyl-CoA + NADP+  (cytosol)
   Genes: k141_73_70

12. HCO3 equilibration reaction, EC 4.2.1.1
   CO2 + H2O <-> H+ + Bicarbonate  (cytosol)
   Genes: k141_38_11 (can also be spontaneous)

13. HMGL_2
   Hydroxymethylglutaryl CoA -> Acetoacetate + Acetyl-CoA  (cytosol)
   Genes: k141_73_70

14. AAAN
   Acetaldehyde + Acetyl-CoA + H+ + NADH <-> S-acetoin + CoA + NAD+  (cytosol)
   Genes: k141_77_100

15. SAOR
   Diacetyl + NADH + H+ -> S-acetoin + NAD+  (cytosol)
   Genes: k141_50_194

Genes: k141_77_100, k141_50_194, k141_66_46, k141_74_31, k141_66_42, k141_73_283, k141_73_70, k141_38_11, k141_40_13

Subsystem: Butanoate metabolism